Dioxin degradation - Rhodococcus sp. DK176
KEGG pathway rhde00621
Organism: Rhodococcus sp. DK176
Derived from the reference map by orthology, which does not show that the pathway is active here.
Only part of this genome's gene assignments is listed here.
Class: Metabolism > Xenobiotics biodegradation and metabolism

[Reactions]
  4-Hydroxy-2-oxopentanoate => Pyruvate + Acetaldehyde. Acetaldehyde + Pyruvate <=> 4-Hydroxy-2-oxopentanoate (R00750, EC 4.1.3.39). Catalysed by 4-hydroxy 2-oxovalerate aldolase: dmpG (PSR88_02445), dmpG (PSR88_19640), dmpG (PSR88_23070), dmpG (PSR88_29425).
  Acetaldehyde => Acetyl-CoA. Acetaldehyde + CoA + NAD+ <=> Acetyl-CoA + NADH + H+ (R00228, EC 1.2.1.10). Catalysed by acetaldehyde dehydrogenase: PSR88_19635.
